Pathway: Biosynthesis of secondary metabolites - Elizabethkingia sp. M8 (part 2 of 2)
KEGG pathway eliz01110
Organism: Elizabethkingia sp. M8 (Prokaryotes > Bacteria > Bacteroidota > Elizabethkingia)
The steps and any description are KEGG's general ones. This genome's genes are matched to them by orthology.

[Further reactions]
* Indoleglycerol phosphate <=> Indole. Indoleglycerol phosphate <=> Indole + D-Glyceraldehyde 3-phosphate (R02340, EC 4.2.1.20). Catalysed by tryptophan synthase alpha chain: JCR23_18660; tryptophan synthase beta chain: trpB.
* L-Methionine <=> S-Adenosyl-L-methionine. Orthophosphate + Diphosphate + S-Adenosyl-L-methionine <=> ATP + L-Methionine + H2O (R00177, EC 2.5.1.6). Catalysed by S-adenosylmethionine synthetase: JCR23_11750.
* alpha-Carotene <=> Zeinoxanthin. alpha-Carotene + 2 Reduced ferredoxin + H+ + Oxygen <=> Zeinoxanthin + 2 Oxidized ferredoxin + H2O (R07530, EC 1.14.15.24). Catalysed by beta-carotene 3-hydroxylase: JCR23_05945.
* Canthaxanthin <=> Phoenicoxanthin. Canthaxanthin + 2 Reduced ferredoxin + H+ + Oxygen <=> Phoenicoxanthin + 2 Oxidized ferredoxin + H2O (R07568, EC 1.14.15.24). Catalysed by beta-carotene 3-hydroxylase: JCR23_05945.
* Phoenicoxanthin <=> Astaxanthin. Phoenicoxanthin + 2 Reduced ferredoxin + H+ + Oxygen <=> Astaxanthin + 2 Oxidized ferredoxin + H2O (R07572, EC 1.14.15.24). Catalysed by beta-carotene 3-hydroxylase: JCR23_05945.
* L-Arogenate <=> L-Phenylalanine. L-Arogenate <=> L-Phenylalanine + H2O + CO2 (R00691, EC 4.2.1.51). Catalysed by prephenate dehydratase: pheA.
* Cadaverine => N-Hydroxycadaverine. Cadaverine + FADH2 + Oxygen <=> N-Hydroxycadaverine + FAD + H2O (R13598, EC 1.14.13.-). Catalysed by putrescine/cadaverine/1,3-diaminopropane N-hydroxylase: JCR23_00525.
* trans,trans-Farnesyl diphosphate <=> di-trans,poly-cis-Undecaprenyl diphosphate. trans,trans-Farnesyl diphosphate + 8 Isopentenyl diphosphate <=> di-trans,poly-cis-Undecaprenyl diphosphate + 8 Diphosphate (R06447, EC 2.5.1.31). Catalysed by undecaprenyl diphosphate synthase: JCR23_09175.
* trans,trans-Farnesyl diphosphate <=> all-trans-Octaprenyl diphosphate. trans,trans-Farnesyl diphosphate + 5 Isopentenyl diphosphate <=> all-trans-Octaprenyl diphosphate + 5 Diphosphate (R09248, EC 2.5.1.90). Catalysed by octaprenyl-diphosphate synthase: JCR23_01125.
* Acyl-carrier protein + Malonyl-CoA <=> Malonyl-[acyl-carrier protein]. Malonyl-CoA + Acyl-carrier protein <=> CoA + Malonyl-[acyl-carrier protein] (R01626, EC 2.3.1.39). Catalysed by [acyl-carrier-protein] S-malonyltransferase: fabD (JCR23_12050).
* Acetyl-CoA <=> Malonyl-CoA. ATP + Acetyl-CoA + HCO3- <=> ADP + Orthophosphate + Malonyl-CoA (R00742, EC 6.4.1.2). Catalysed by acetyl-CoA carboxylase, biotin carboxylase subunit: accC (JCR23_08765); acetyl-CoA carboxylase carboxyl transferase subunit alpha: JCR23_08820; acetyl-CoA carboxylase carboxyl transferase subunit beta: accD (JCR23_11050); acetyl-CoA carboxylase biotin carboxyl carrier protein: accB (JCR23_08760).
* Acetate <=> Acetyl-CoA. ATP + Acetate + CoA <=> AMP + Diphosphate + Acetyl-CoA (R00235, EC 6.2.1.1). Catalysed by acetyl-CoA synthetase: acs (JCR23_18385).
* Propanoyl-CoA + Acetyl-CoA <=> 2-Methylacetoacetyl-CoA. Propanoyl-CoA + Acetyl-CoA <=> CoA + 2-Methylacetoacetyl-CoA (R00927, EC 2.3.1.16). Catalysed by acetyl-CoA acyltransferase: JCR23_00170.
* cis-beta-D-Glucosyl-2-hydroxycinnamate <=> cis-2-Hydroxycinnamate. cis-beta-D-Glucosyl-2-hydroxycinnamate + H2O <=> cis-2-Hydroxycinnamate + D-Glucose (R04998, EC 3.2.1.21). Catalysed by beta-glucosidase: JCR23_03885, JCR23_05440, JCR23_07040, JCR23_11810, bglX (JCR23_14330); beta-glucosidase: JCR23_05280.
* Acetaldehyde <=> Acetate. Acetaldehyde + NADP+ + H2O <=> Acetate + NADPH + H+ (R00711, EC 1.2.1.-). Catalysed by aldehyde dehydrogenase: JCR23_06680.
* Malonyl-CoA <=> Dodecanoyl-[acyl-carrier protein]. Malonyl-CoA + Acetyl-CoA <=> Dodecanoyl-[acyl-carrier protein] (R11671). Catalysed by 3-oxoacyl-[acyl-carrier protein] reductase: fabG (JCR23_10275); [acyl-carrier-protein] S-malonyltransferase: fabD.
* L-Aspartate <=> Oxaloacetate. L-Aspartate + 2-Oxoglutarate <=> Oxaloacetate + L-Glutamate (R00355, EC 2.6.1.1). Catalysed by aspartate aminotransferase: JCR23_00410, JCR23_02230, JCR23_15115.
* Oxaloacetate <=> Phosphoenolpyruvate. ATP + Oxaloacetate <=> ADP + Phosphoenolpyruvate + CO2 (R00341, EC 4.1.1.49). Catalysed by phosphoenolpyruvate carboxykinase (ATP): pckA (JCR23_12060).
* Pyruvate <=> Phosphoenolpyruvate. ATP + Pyruvate <=> ADP + Phosphoenolpyruvate (R00200, EC 2.7.1.40). Catalysed by pyruvate kinase: pyk (JCR23_08420).
* Pyruvate <=> Acetyl-CoA. Pyruvate + CoA + NAD+ <=> Acetyl-CoA + CO2 + NADH + H+ (R00209, EC 1.2.1.104). Catalysed by pyruvate dehydrogenase E1 component subunit alpha: pdhA (JCR23_18070); pyruvate dehydrogenase E1 component subunit beta: JCR23_07850; dihydrolipoyl dehydrogenase: lpdA; pyruvate dehydrogenase E2 component (dihydrolipoyllysine-residue acetyltransferase): JCR23_18075.
* Sinapyl alcohol <=> Syringyl lignin (R03919, EC 1.11.1.21). Catalysed by catalase-peroxidase: katG (JCR23_17505).
* L-Tyrosine <=> 3-(4-Hydroxyphenyl)pyruvate. L-Tyrosine + 2-Oxoglutarate <=> 3-(4-Hydroxyphenyl)pyruvate + L-Glutamate (R00734, EC 2.6.1.1, 2.6.1.9). Catalysed by aspartate aminotransferase: JCR23_00410, JCR23_02230, JCR23_15115; histidinol-phosphate aminotransferase: hisC.
* Coniferyl alcohol <=> Guaiacyl lignin (R02596, EC 1.11.1.21). Catalysed by catalase-peroxidase: katG.
* 4-Coumaryl alcohol <=> p-Hydroxyphenyl lignin (R04007, EC 1.11.1.21). Catalysed by catalase-peroxidase: katG.
* Dimethylallyl diphosphate <=> tRNA containing 6-isopentenyladenosine. Dimethylallyl diphosphate + tRNA adenine <=> Diphosphate + tRNA containing 6-isopentenyladenosine (R01122, EC 2.5.1.75). Catalysed by tRNA dimethylallyltransferase: miaA (JCR23_08155).
* Menaquinone <=> Menaquinol. Menaquinone + H+ + NADH <=> Menaquinol + NAD+ (R02964, EC 1.6.5.2). Catalysed by NAD(P)H dehydrogenase (quinone): JCR23_17100; NAD(P)H dehydrogenase (quinone): JCR23_15340.
* Phylloquinol <=> Phylloquinone. Phylloquinone + NADH + H+ <=> Phylloquinol + NAD+ (R03816, EC 1.6.5.2). Catalysed by NAD(P)H dehydrogenase (quinone): JCR23_17100; NAD(P)H dehydrogenase (quinone): JCR23_15340.
* (S)-2-Acetolactate <=> (R)-Acetoin. (S)-2-Acetolactate <=> (R)-Acetoin + CO2 (R02948, EC 4.1.1.5). Catalysed by acetolactate decarboxylase: budA (JCR23_11125).
* 2-Oxoglutarate <=> Succinyl-CoA. 2-Oxoglutarate + CoA + NAD+ <=> Succinyl-CoA + CO2 + NADH + H+ (R08549, EC 1.2.1.105). Catalysed by 2-oxoglutarate dehydrogenase E1 component: JCR23_17845; dihydrolipoyl dehydrogenase: lpdA; 2-oxoglutarate dehydrogenase E2 component (dihydrolipoamide succinyltransferase): JCR23_01370, odhB (JCR23_17850).
* L-Glutamate <=> 2-Oxoglutarate. 2 L-Glutamate + NADP+ <=> L-Glutamine + 2-Oxoglutarate + NADPH + H+ (R00114, EC 1.4.1.13). Catalysed by glutamate synthase (NADPH) large chain: gltB (JCR23_02050); glutamate synthase (NADPH) small chain: JCR23_02045.
* N-Acetyl-L-glutamate <=> N-Acetyl-L-glutamate 5-phosphate. ATP + N-Acetyl-L-glutamate <=> ADP + N-Acetyl-L-glutamate 5-phosphate (R02649, EC 2.7.2.8). Catalysed by acetylglutamate kinase: argB (JCR23_11560).
* Links L-2,4-Diaminobutanoate and 1,3-Diaminopropane. L-2,4-Diaminobutanoate <=> 1,3-Diaminopropane + CO2 (R07650, EC 4.1.1.86). Catalysed by L-2,4-diaminobutyrate decarboxylase: JCR23_00520.
* Uroporphyrinogen I <=> Coproporphyrinogen I. Uroporphyrinogen I <=> Coproporphyrinogen I + 4 CO2 (R04972, EC 4.1.1.37). Catalysed by uroporphyrinogen decarboxylase: hemE.
* 3-Phospho-D-glycerate <=> 3-Phospho-D-glyceroyl phosphate. ATP + 3-Phospho-D-glycerate <=> ADP + 3-Phospho-D-glyceroyl phosphate (R01512, EC 2.7.2.3). Catalysed by phosphoglycerate kinase: JCR23_10325.
* 3-Phospho-D-glycerate <=> 3-Phosphonooxypyruvate. 3-Phospho-D-glycerate + NAD+ <=> 3-Phosphonooxypyruvate + NADH + H+ (R01513, EC 1.1.1.95). Catalysed by D-3-phosphoglycerate dehydrogenase / 2-oxoglutarate reductase: JCR23_01065, JCR23_11695, JCR23_18335.
* L-Serine <=> Pyruvate. L-Serine <=> Pyruvate + Ammonia (R00220, EC 4.3.1.17, 4.3.1.19). Catalysed by L-serine dehydratase: JCR23_05775; threonine dehydratase: ilvA (JCR23_14005).
* O-Phospho-L-serine <=> 3-Phosphonooxypyruvate. O-Phospho-L-serine + 2-Oxoglutarate <=> 3-Phosphonooxypyruvate + L-Glutamate (R04173, EC 2.6.1.52). Catalysed by phosphoserine aminotransferase: serC (JCR23_01060).
* L-Serine <=> L-Cysteine. L-Serine + Hydrogen sulfide <=> L-Cysteine + H2O (R00891, EC 4.2.1.22). Catalysed by cystathionine beta-synthase: JCR23_02135, JCR23_04350.
* L-Serine <=> L-Cystathionine. L-Serine + L-Homocysteine <=> L-Cystathionine + H2O (R01290, EC 4.2.1.22). Catalysed by cystathionine beta-synthase: JCR23_02135, JCR23_04350.
* L-Cystathionine <=> L-Homocysteine. L-Cystathionine + H2O <=> L-Homocysteine + Ammonia + Pyruvate (R01286, EC 4.4.1.13). Catalysed by cysteine-S-conjugate beta-lyase: JCR23_03375.
* L-Homocysteine <=> L-Methionine. 5-Methyltetrahydrofolate + L-Homocysteine <=> Tetrahydrofolate + L-Methionine (R00946, EC 2.1.1.13). Catalysed by 5-methyltetrahydrofolate--homocysteine methyltransferase: JCR23_12750, metH (JCR23_12760).
* 2-(2'-Methylthio)ethylmalic acid <=> 3-(2'-Methylthio)ethylmalic acid (R08620, EC 4.2.1.170). Catalysed by 3-isopropylmalate/(R)-2-methylmalate dehydratase large subunit: leuC.
* 2-Oxo-5-methylthiopentanoic acid <=> Homomethionine. 2-Oxo-5-methylthiopentanoic acid + L-Amino acid <=> Homomethionine + 2-Oxo acid (R08622, EC 2.6.1.-). Catalysed by branched-chain amino acid aminotransferase: JCR23_18250.
* L-Homocysteine <=> L-Methionine. 5-Methyltetrahydropteroyltri-L-glutamate + L-Homocysteine <=> Tetrahydropteroyltri-L-glutamate + L-Methionine (R04405, EC 2.1.1.14). Catalysed by 5-methyltetrahydropteroyltriglutamate--homocysteine methyltransferase: metE (JCR23_04385).
* 2-Phospho-D-glycerate <=> Phosphoenolpyruvate. 2-Phospho-D-glycerate <=> Phosphoenolpyruvate + H2O (R00658, EC 4.2.1.11). Catalysed by enolase 1/2/3: eno (JCR23_12545).
* 2-Phospho-D-glycerate <=> 3-Phospho-D-glycerate (R01518, EC 5.4.2.12). Catalysed by 2,3-bisphosphoglycerate-independent phosphoglycerate mutase: JCR23_00980.
* Ammonia <=> L-Glutamine. L-Glutamine + H2O <=> L-Glutamate + Ammonia (R00256, EC 3.5.1.2, 6.3.5.5). Catalysed by glutaminase: glsA (JCR23_04185); carbamoyl-phosphate synthase large subunit: carB; carbamoyl-phosphate synthase small subunit: carA.
* L-Proline <=> (S)-1-Pyrroline-5-carboxylate. L-Proline + NAD+ <=> (S)-1-Pyrroline-5-carboxylate + NADH + H+ (R01248, EC 1.5.1.2). Catalysed by pyrroline-5-carboxylate reductase: proC (JCR23_02410).
* L-Proline <=> (S)-1-Pyrroline-5-carboxylate. L-Proline + NADP+ <=> (S)-1-Pyrroline-5-carboxylate + NADPH + H+ (R01251, EC 1.5.1.2). Catalysed by pyrroline-5-carboxylate reductase: proC.
* L-Proline <=> (S)-1-Pyrroline-5-carboxylate. L-Proline + Quinone <=> (S)-1-Pyrroline-5-carboxylate + Hydroquinone (R01253, EC 1.5.5.2). Catalysed by proline dehydrogenase: JCR23_01175.
* ATP + Glycerol <=> ADP + sn-Glycerol 3-phosphate (R00847, EC 2.7.1.30). Catalysed by glycerol kinase: glpK (JCR23_01625).
* CDP-diacylglycerol <=> Phosphatidylserine. CDP-diacylglycerol + L-Serine <=> CMP + Phosphatidylserine (R01800, EC 2.7.8.8). Catalysed by CDP-diacylglycerol---serine O-phosphatidyltransferase: JCR23_07870.
* Phosphatidylserine <=> Phosphatidylethanolamine. Phosphatidylserine <=> Phosphatidylethanolamine + CO2 (R02055, EC 4.1.1.65). Catalysed by phosphatidylserine decarboxylase: JCR23_09270.
* Phosphatidate <=> CDP-diacylglycerol. CTP + Phosphatidate <=> Diphosphate + CDP-diacylglycerol (R01799, EC 2.7.7.41). Catalysed by phosphatidate cytidylyltransferase: JCR23_09275.
* Phosphatidate <=> 1-Acyl-sn-glycerol 3-phosphate. Phosphatidate + CoA <=> 1-Acyl-sn-glycerol 3-phosphate + Acyl-CoA (R02241, EC 2.3.1.51). Catalysed by 1-acyl-sn-glycerol-3-phosphate acyltransferase: JCR23_13940.
* Phosphatidylcholine <=> 1,2-Diacyl-sn-glycerol. Phosphatidylcholine + H2O <=> 1,2-Diacyl-sn-glycerol + Choline phosphate (R01312, EC 3.1.4.3). Catalysed by phospholipase C: JCR23_01590.
* 1,2-Diacyl-sn-glycerol <=> Phosphatidate. ATP + 1,2-Diacyl-sn-glycerol <=> ADP + Phosphatidate (R02240, EC 2.7.1.107). Catalysed by diacylglycerol kinase (ATP): JCR23_01080.
* Phosphatidylethanolamine <=> 1,2-Diacyl-sn-glycerol. Phosphatidylethanolamine + H2O <=> 1,2-Diacyl-sn-glycerol + Ethanolamine phosphate (R02052, EC 3.1.4.3). Catalysed by phospholipase C: JCR23_01590.
* ADP <=> ATP. ATP + NDP <=> ADP + Nucleoside triphosphate (R00331, EC 2.7.4.6). Catalysed by nucleoside-diphosphate kinase: JCR23_00345.
* L-Ornithine <=> L-Glutamate 5-semialdehyde. L-Ornithine + 2-Oxoglutarate <=> L-Glutamate 5-semialdehyde + L-Glutamate (R00667, EC 2.6.1.13). Catalysed by ornithine--oxo-acid transaminase: rocD (JCR23_08770).
* N-Acetyl-L-glutamate 5-semialdehyde <=> N-Acetyl-L-glutamate 5-phosphate. N-Acetyl-L-glutamate 5-semialdehyde + Orthophosphate + NADP+ <=> N-Acetyl-L-glutamate 5-phosphate + NADPH + H+ (R03443, EC 1.2.1.38). Catalysed by N-acetyl-gamma-glutamyl-phosphate reductase: JCR23_11545.
* sn-Glycerol 3-phosphate <=> Glycerone phosphate. sn-Glycerol 3-phosphate + NAD+ <=> Glycerone phosphate + NADH + H+ (R00842, EC 1.1.1.94). Catalysed by glycerol-3-phosphate dehydrogenase (NAD(P)+): JCR23_03595.
* sn-Glycerol 3-phosphate <=> Glycerone phosphate. sn-Glycerol 3-phosphate + NADP+ <=> Glycerone phosphate + NADPH + H+ (R00844, EC 1.1.1.94). Catalysed by glycerol-3-phosphate dehydrogenase (NAD(P)+): JCR23_03595.
* sn-Glycerol 3-phosphate <=> Glycerone phosphate. sn-Glycerol 3-phosphate + FAD <=> Glycerone phosphate + FADH2 (R00848, EC 1.1.5.3). Catalysed by glycerol-3-phosphate dehydrogenase: JCR23_01620.
* D-Ribulose 5-phosphate <=> D-Xylulose 5-phosphate (R01529, EC 5.1.3.1). Catalysed by ribulose-phosphate 3-epimerase: JCR23_00355.
* 2-Polyprenyl-6-methoxy-1,4-benzoquinone <=> 2-Polyprenyl-3-methyl-6-methoxy-1,4-benzoquinone. 2-Polyprenyl-6-methoxy-1,4-benzoquinone + S-Adenosyl-L-methionine <=> 2-Polyprenyl-3-methyl-6-methoxy-1,4-benzoquinone + S-Adenosyl-L-homocysteine (R08774). Catalysed by demethylmenaquinone methyltransferase / 2-methoxy-6-polyprenyl-1,4-benzoquinol methylase: ubiE.
* D-Fructose 6-phosphate <=> D-Fructose 1,6-bisphosphate. ATP + D-Fructose 6-phosphate <=> ADP + D-Fructose 1,6-bisphosphate (R00756, EC 2.7.1.11). Catalysed by 6-phosphofructokinase 1: pfkA (JCR23_15220).
* D-Fructose 1,6-bisphosphate <=> Glycerone phosphate + D-Glyceraldehyde 3-phosphate (R01068, EC 4.1.2.13). Catalysed by fructose-bisphosphate aldolase, class II: fbaA (JCR23_11055).
* D-Glyceraldehyde 3-phosphate <=> Glycerone phosphate (R01015, EC 5.3.1.1). Catalysed by triosephosphate isomerase (TIM): JCR23_03615.
* D-Glyceraldehyde 3-phosphate <=> 3-Phospho-D-glyceroyl phosphate. D-Glyceraldehyde 3-phosphate + Orthophosphate + NAD+ <=> 3-Phospho-D-glyceroyl phosphate + NADH + H+ (R01061, EC 1.2.1.12). Catalysed by glyceraldehyde 3-phosphate dehydrogenase (phosphorylating): gap (JCR23_15215).
* D-Glyceraldehyde 3-phosphate + D-Fructose 6-phosphate <=> D-Erythrose 4-phosphate + D-Xylulose 5-phosphate. D-Fructose 6-phosphate + D-Glyceraldehyde 3-phosphate <=> D-Erythrose 4-phosphate + D-Xylulose 5-phosphate (R01067, EC 2.2.1.1). Catalysed by transketolase: JCR23_07030, JCR23_07035.
* D-Glyceraldehyde 3-phosphate + Sedoheptulose 7-phosphate <=> D-Xylulose 5-phosphate + D-Ribose 5-phosphate. Sedoheptulose 7-phosphate + D-Glyceraldehyde 3-phosphate <=> D-Ribose 5-phosphate + D-Xylulose 5-phosphate (R01641, EC 2.2.1.1). Catalysed by transketolase: JCR23_07030, JCR23_07035.
* D-Ribose 5-phosphate <=> 5-Phospho-alpha-D-ribose 1-diphosphate. ATP + D-Ribose 5-phosphate <=> AMP + 5-Phospho-alpha-D-ribose 1-diphosphate (R01049, EC 2.7.6.1). Catalysed by ribose-phosphate pyrophosphokinase: JCR23_11085.
* D-Ribose 5-phosphate <=> D-Ribulose 5-phosphate (R01056, EC 5.3.1.6). Catalysed by ribose 5-phosphate isomerase B: rpiB (JCR23_10330).
* D-Glyceraldehyde 3-phosphate + Sedoheptulose 7-phosphate <=> D-Erythrose 4-phosphate + D-Fructose 6-phosphate. Sedoheptulose 7-phosphate + D-Glyceraldehyde 3-phosphate <=> D-Erythrose 4-phosphate + D-Fructose 6-phosphate (R08575, EC 2.2.1.2). Catalysed by transaldolase: fsa (JCR23_19155).
* D-Fructose 6-phosphate <=> D-Fructose 1,6-bisphosphate. D-Fructose 1,6-bisphosphate + H2O <=> D-Fructose 6-phosphate + Orthophosphate (R00762, EC 3.1.3.11). Catalysed by fructose-1,6-bisphosphatase I: fbp (JCR23_06525).
* 2-Oxoadipate <=> Glutaryl-CoA. 2-Oxoadipate + CoA + NAD+ <=> Glutaryl-CoA + CO2 + NADH + H+ (R01933, EC 1.2.1.-). Catalysed by dihydrolipoyl dehydrogenase: lpdA; 2-oxoglutarate dehydrogenase E2 component (dihydrolipoamide succinyltransferase): JCR23_01370, odhB.
* Glutaryl-CoA <=> Crotonoyl-CoA. Glutaryl-CoA + Electron-transferring flavoprotein <=> Crotonoyl-CoA + Reduced electron-transferring flavoprotein + CO2 (R02488, EC 1.3.8.6). Catalysed by glutaryl-CoA dehydrogenase: JCR23_00495, JCR23_16310.
* Indole <=> L-Tryptophan. L-Serine + Indole <=> L-Tryptophan + H2O (R00674, EC 4.2.1.20). Catalysed by tryptophan synthase alpha chain: JCR23_18660; tryptophan synthase beta chain: trpB.
* S-Adenosyl-L-methionine <=> S-Adenosylmethioninamine. S-Adenosyl-L-methionine + H+ <=> S-Adenosylmethioninamine + CO2 (R00178, EC 4.1.1.50). Catalysed by S-adenosylmethionine decarboxylase: JCR23_12570.
* L-Arginine <=> Agmatine. L-Arginine <=> Agmatine + CO2 (R00566, EC 4.1.1.19). Catalysed by arginine decarboxylase: JCR23_14825.
* Agmatine <=> Putrescine. Agmatine + H2O <=> Putrescine + Urea (R01157, EC 3.5.3.11). Catalysed by agmatinase: speB (JCR23_14855).
* Prephenate <=> 3-(4-Hydroxyphenyl)pyruvate. Prephenate + NAD+ <=> 3-(4-Hydroxyphenyl)pyruvate + CO2 + NADH + H+ (R01728, EC 1.3.1.12). Catalysed by prephenate dehydrogenase: JCR23_05760.
* Isocitrate <=> Oxalosuccinate. Isocitrate + NADP+ <=> Oxalosuccinate + NADPH + H+ (R01899, EC 1.1.1.42). Catalysed by isocitrate dehydrogenase: JCR23_02415.
* Oxalosuccinate <=> 2-Oxoglutarate. Oxalosuccinate <=> 2-Oxoglutarate + CO2 (R00268, EC 1.1.1.42). Catalysed by isocitrate dehydrogenase: JCR23_02415.
* (S)-Malate <=> Oxaloacetate. (S)-Malate + Quinone <=> Oxaloacetate + Hydroquinone (R00361, EC 1.1.5.4). Catalysed by malate dehydrogenase (quinone): mqo (JCR23_03590).
* (S)-Malate <=> Fumarate. (S)-Malate <=> Fumarate + H2O (R01082, EC 4.2.1.2). Catalysed by fumarate hydratase, class I: JCR23_11320; fumarate hydratase, class II: fumC (JCR23_11305).
* D-Glucose 1-phosphate <=> alpha-D-Glucose 6-phosphate (R00959, EC 5.4.2.2). Catalysed by phosphoglucomutase: JCR23_02235.
* alpha-D-Glucose 6-phosphate <=> beta-D-Glucose 6-phosphate (R02739, EC 5.3.1.9). Catalysed by glucose-6-phosphate isomerase: pgi (JCR23_11425).
* beta-D-Glucose 6-phosphate <=> D-Glucono-1,5-lactone 6-phosphate. beta-D-Glucose 6-phosphate + NADP+ <=> D-Glucono-1,5-lactone 6-phosphate + NADPH + H+ (R02736, EC 1.1.1.363, 1.1.1.49). Catalysed by glucose-6-phosphate 1-dehydrogenase: JCR23_02565.
* D-Glucono-1,5-lactone 6-phosphate <=> 6-Phospho-D-gluconate. D-Glucono-1,5-lactone 6-phosphate + H2O <=> 6-Phospho-D-gluconate (R02035, EC 3.1.1.31). Catalysed by 6-phosphogluconolactonase: pgl (JCR23_02570); 6-phosphogluconolactonase: JCR23_02285, JCR23_04485.
* 6-Phospho-D-gluconate <=> D-Ribulose 5-phosphate. 6-Phospho-D-gluconate + NADP+ <=> D-Ribulose 5-phosphate + CO2 + NADPH + H+ (R01528, EC 1.1.1.44). Catalysed by 6-phosphogluconate dehydrogenase: gndA (JCR23_02560).
* 6-Phospho-D-gluconate <=> D-Ribulose 5-phosphate. 6-Phospho-D-gluconate + NAD+ <=> D-Ribulose 5-phosphate + CO2 + NADH + H+ (R10221, EC 1.1.1.343). Catalysed by 6-phosphogluconate dehydrogenase: gndA.
* beta-D-Glucose 6-phosphate <=> D-Glucono-1,5-lactone 6-phosphate. beta-D-Glucose 6-phosphate + NAD+ <=> D-Glucono-1,5-lactone 6-phosphate + NADH + H+ (R10907, EC 1.1.1.363). Catalysed by glucose-6-phosphate 1-dehydrogenase: JCR23_02565.
* alpha-D-Glucose 6-phosphate <=> beta-D-Fructose 6-phosphate (R02740, EC 5.3.1.9). Catalysed by glucose-6-phosphate isomerase: pgi.
* alpha-D-Glucose 6-phosphate <=> D-Fructose 6-phosphate (R13199, EC 5.3.1.9). Catalysed by glucose-6-phosphate isomerase: pgi.
* D-Glucose 1-phosphate <=> D-Glucose 6-phosphate (R08639, EC 5.4.2.2). Catalysed by phosphoglucomutase: JCR23_02235.
* D-Glucose 6-phosphate <=> D-Glucose. ATP + D-Glucose <=> ADP + D-Glucose 6-phosphate (R00299, EC 2.7.1.2). Catalysed by glucokinase: glk (JCR23_05795); glucokinase: JCR23_12095.
* D-Glucose 6-phosphate <=> D-Fructose 6-phosphate (R00771, EC 5.3.1.9). Catalysed by glucose-6-phosphate isomerase: pgi.
* Starch <=> D-Glucose 1-phosphate. Starch + Orthophosphate <=> Amylose + D-Glucose 1-phosphate (R02111, EC 2.4.1.1). Catalysed by glycogen phosphorylase: glgP (JCR23_03530); 4-alpha-glucanotransferase: JCR23_08385.
* Starch <=> Maltose + Dextrin. Starch <=> Dextrin + Maltose (R02112, EC 3.2.1.1). Catalysed by alpha-amylase: JCR23_12960.
* Maltodextrin <=> Maltose. Maltodextrin + H2O <=> Maltose (R11262, EC 3.2.1.1). Catalysed by alpha-amylase: JCR23_12960.
* alpha,alpha-Trehalose <=> D-Glucose. alpha,alpha-Trehalose + H2O <=> 2 D-Glucose (R00010, EC 3.2.1.28). Catalysed by alpha,alpha-trehalase: JCR23_01775.
* L-Homoserine <=> O-Succinyl-L-homoserine. Succinyl-CoA + L-Homoserine <=> CoA + O-Succinyl-L-homoserine (R01777, EC 2.3.1.46). Catalysed by homoserine O-acetyltransferase/O-succinyltransferase: JCR23_12730.
* Succinate <=> Succinyl-CoA. ATP + Succinate + CoA <=> ADP + Orthophosphate + Succinyl-CoA (R00405, EC 6.2.1.5). Catalysed by succinyl-CoA synthetase alpha subunit: sucD (JCR23_05690); succinyl-CoA synthetase beta subunit: sucC (JCR23_15015).
* Succinate <=> Fumarate. Quinone + Succinate <=> Hydroquinone + Fumarate (R02164, EC 1.3.5.1). Catalysed by succinate dehydrogenase flavoprotein subunit: JCR23_08500, JCR23_16150; succinate dehydrogenase iron-sulfur subunit: JCR23_08490, JCR23_16160; succinate dehydrogenase cytochrome b subunit: JCR23_08505, JCR23_16145.
* L-Threonine <=> Glycine. L-Threonine <=> Glycine + Acetaldehyde (R00751, EC 4.1.2.48). Catalysed by threonine aldolase: JCR23_01020.
* L-Threonine <=> 2-Oxobutanoate. L-Threonine <=> 2-Oxobutanoate + Ammonia (R00996, EC 4.3.1.19). Catalysed by threonine dehydratase: ilvA.
* Links Echinenone and 3'-Hydroxyechinenone. Echinenone + 2 Reduced ferredoxin + H+ + Oxygen <=> 3'-Hydroxyechinenone + 2 Oxidized ferredoxin + H2O (R07561, EC 1.14.15.24). Catalysed by beta-carotene 3-hydroxylase: JCR23_05945.
* Links 3'-Hydroxyechinenone and Adonixanthin. 3'-Hydroxyechinenone + 2 Reduced ferredoxin + H+ + Oxygen <=> Adonixanthin + 2 Oxidized ferredoxin + H2O (R07569, EC 1.14.15.24). Catalysed by beta-carotene 3-hydroxylase: JCR23_05945.
* Echinenone <=> 3-Hydroxyechinenone. Echinenone + 2 Reduced ferredoxin + H+ + Oxygen <=> 3-Hydroxyechinenone + 2 Oxidized ferredoxin + H2O (R07562, EC 1.14.15.24). Catalysed by beta-carotene 3-hydroxylase: JCR23_05945.
* 3-Hydroxyechinenone <=> Adonixanthin. 3-Hydroxyechinenone + 2 Reduced ferredoxin + H+ + Oxygen <=> Adonixanthin + 2 Oxidized ferredoxin + H2O (R07570, EC 1.14.15.24). Catalysed by beta-carotene 3-hydroxylase: JCR23_05945.
* Penicillin <=> Penicilloic acid. Penicillin + H2O <=> Penicilloic acid (R06363, EC 3.5.2.6). Catalysed by beta-lactamase class A: JCR23_02700, bla (JCR23_17145).
* Fe-coproporphyrin III <=> Coproporphyrin III. Fe-coproporphyrin III + 2 H+ <=> Coproporphyrin III + Fe2+ (R11329, EC 4.99.1.9). Catalysed by protoporphyrin/coproporphyrin ferrochelatase: hemH.
* Aminofructose 6-phosphate <=> Iminoerythrose 4-phosphate. Aminofructose 6-phosphate + D-Ribose 5-phosphate <=> Iminoerythrose 4-phosphate + Sedoheptulose 7-phosphate (R06590, EC 2.2.1.1). Catalysed by transketolase: JCR23_07030, JCR23_07035.
* AMP <=> ADP. ATP + AMP <=> 2 ADP (R00127, EC 2.7.4.3). Catalysed by adenylate kinase: JCR23_16575.
* IMP <=> 1-(5'-Phosphoribosyl)-5-formamido-4-imidazolecarboxamide. IMP + H2O <=> 1-(5'-Phosphoribosyl)-5-formamido-4-imidazolecarboxamide (R01127, EC 3.5.4.10). Catalysed by phosphoribosylaminoimidazolecarboxamide formyltransferase / IMP cyclohydrolase: purH (JCR23_17985).
* IMP <=> Xanthosine 5'-phosphate. IMP + NAD+ + H2O <=> Xanthosine 5'-phosphate + NADH + H+ (R01130, EC 1.1.1.205). Catalysed by IMP dehydrogenase: guaB (JCR23_08835).
* Xanthosine 5'-phosphate <=> Xanthine. Xanthosine 5'-phosphate + Diphosphate <=> Xanthine + 5-Phospho-alpha-D-ribose 1-diphosphate (R02142, EC 2.4.2.8). Catalysed by hypoxanthine phosphoribosyltransferase: hpt (JCR23_16570).
* Xanthosine 5'-phosphate <=> Xanthosine. Xanthosine 5'-phosphate + H2O <=> Xanthosine + Orthophosphate (R02719, EC 3.1.3.5). Catalysed by 5'-nucleotidase: JCR23_15060; 5'/3'-nucleotidase: surE (JCR23_10245).
* Xanthosine <=> Xanthine. Xanthosine + Orthophosphate <=> Xanthine + alpha-D-Ribose 1-phosphate (R02297, EC 2.4.2.1). Catalysed by purine-nucleoside phosphorylase: deoD (JCR23_15045).
* L-Asparagine <=> L-Aspartate. L-Asparagine + H2O <=> L-Aspartate + Ammonia (R00485, EC 3.5.1.1). Catalysed by L-asparaginase: JCR23_07125; L-asparaginase / beta-aspartyl-peptidase: JCR23_05670.
* Sulfate <=> Adenylyl sulfate. ATP + Sulfate <=> Diphosphate + Adenylyl sulfate (R00529, EC 2.7.7.4). Catalysed by sulfate adenylyltransferase subunit 1: JCR23_14925; sulfate adenylyltransferase subunit 2: cysD (JCR23_14920).
* L-Asparagine <=> L-Aspartate. ATP + L-Aspartate + L-Glutamine + H2O <=> AMP + Diphosphate + L-Asparagine + L-Glutamate (R00578, EC 6.3.5.4). Catalysed by asparagine synthase (glutamine-hydrolysing): asnB (JCR23_04290).
* N-Acetylornithine <=> L-Ornithine. N-Acetylornithine + H2O <=> Acetate + L-Ornithine (R00669, EC 3.5.1.16). Catalysed by acetylornithine deacetylase: JCR23_11565.
* Ethanol <=> Acetaldehyde. Ethanol + NADP+ <=> Acetaldehyde + NADPH + H+ (R00746, EC 1.1.1.2). Catalysed by alcohol dehydrogenase (NADP+): JCR23_16825.
* Ethanol <=> Acetaldehyde. Ethanol + NAD+ <=> Acetaldehyde + NADH + H+ (R00754, EC 1.1.1.1). Catalysed by alcohol dehydrogenase, propanol-preferring: adhP (JCR23_06675).
* 5-Phosphoribosylamine <=> 5-Phospho-alpha-D-ribose 1-diphosphate. 5-Phosphoribosylamine + Diphosphate + L-Glutamate <=> L-Glutamine + 5-Phospho-alpha-D-ribose 1-diphosphate + H2O (R01072, EC 2.4.2.14). Catalysed by amidophosphoribosyltransferase: JCR23_17920.
* L-Leucine <=> 4-Methyl-2-oxopentanoate. L-Leucine + 2-Oxoglutarate <=> 4-Methyl-2-oxopentanoate + L-Glutamate (R01090, EC 2.6.1.42). Catalysed by branched-chain amino acid aminotransferase: JCR23_18250.
* Butanoyl-CoA <=> Crotonoyl-CoA. Butanoyl-CoA + NAD+ <=> Crotonoyl-CoA + NADH + H+ (R01171, EC 1.3.1.44). Catalysed by enoyl-[acyl-carrier protein] reductase / trans-2-enoyl-CoA reductase (NAD+): JCR23_06015.
* alpha-D-Glucose <=> beta-D-Glucose (R01602, EC 5.1.3.3). Catalysed by aldose 1-epimerase: JCR23_03540.
* beta-D-Glucose <=> beta-D-Glucose 6-phosphate. ATP + beta-D-Glucose <=> ADP + beta-D-Glucose 6-phosphate (R01600, EC 2.7.1.2). Catalysed by glucokinase: glk; glucokinase: JCR23_12095.
* alpha-D-Glucose <=> alpha-D-Glucose 6-phosphate. ATP + alpha-D-Glucose <=> ADP + alpha-D-Glucose 6-phosphate (R01786, EC 2.7.1.2). Catalysed by glucokinase: glk; glucokinase: JCR23_12095.
* (S)-3-Hydroxybutanoyl-CoA <=> Acetoacetyl-CoA. (S)-3-Hydroxybutanoyl-CoA + NAD+ <=> Acetoacetyl-CoA + NADH + H+ (R01975, EC 1.1.1.35). Catalysed by 3-hydroxyacyl-CoA dehydrogenase: JCR23_16115.
* N-Acetylornithine <=> N-Acetyl-L-glutamate 5-semialdehyde. N-Acetylornithine + 2-Oxoglutarate <=> N-Acetyl-L-glutamate 5-semialdehyde + L-Glutamate (R02283, EC 2.6.1.11). Catalysed by acetylornithine/N-succinyldiaminopimelate aminotransferase: JCR23_07830, JCR23_11550.
* Prunasin <=> Mandelonitrile. Prunasin + H2O <=> Mandelonitrile + D-Glucose (R02558, EC 3.2.1.21). Catalysed by beta-glucosidase: JCR23_03885, JCR23_05440, JCR23_07040, JCR23_11810, bglX; beta-glucosidase: JCR23_05280.
* Prunasin <=> Amygdalin. Prunasin + D-Glucose <=> Amygdalin + H2O (R02985, EC 3.2.1.21). Catalysed by beta-glucosidase: JCR23_03885, JCR23_05440, JCR23_07040, JCR23_11810, bglX; beta-glucosidase: JCR23_05280.
* (S)-3-Hydroxybutanoyl-CoA <=> Crotonoyl-CoA. (S)-3-Hydroxybutanoyl-CoA <=> Crotonoyl-CoA + H2O (R03026, EC 4.2.1.150). Catalysed by short-chain-enoyl-CoA hydratase: JCR23_11735.
* 5-Phosphoribosylamine <=> 5'-Phosphoribosylglycinamide. ATP + 5-Phosphoribosylamine + Glycine <=> ADP + Orthophosphate + 5'-Phosphoribosylglycinamide (R04144, EC 6.3.4.13). Catalysed by phosphoribosylamine---glycine ligase: purD (JCR23_17990).
* 5'-Phosphoribosylglycinamide <=> 5'-Phosphoribosyl-N-formylglycinamide. 10-Formyltetrahydrofolate + 5'-Phosphoribosylglycinamide <=> Tetrahydrofolate + 5'-Phosphoribosyl-N-formylglycinamide (R04325, EC 2.1.2.2). Catalysed by phosphoribosylglycinamide formyltransferase 1: purN (JCR23_17970).
* 5'-Phosphoribosyl-N-formylglycinamide <=> 2-(Formamido)-N1-(5'-phosphoribosyl)acetamidine. ATP + 5'-Phosphoribosyl-N-formylglycinamide + L-Glutamine + H2O <=> ADP + Orthophosphate + 2-(Formamido)-N1-(5'-phosphoribosyl)acetamidine + L-Glutamate (R04463, EC 6.3.5.3). Catalysed by phosphoribosylformylglycinamidine synthase: JCR23_17905.
* 2-(Formamido)-N1-(5'-phosphoribosyl)acetamidine <=> Aminoimidazole ribotide. ATP + 2-(Formamido)-N1-(5'-phosphoribosyl)acetamidine <=> ADP + Orthophosphate + Aminoimidazole ribotide (R04208, EC 6.3.3.1). Catalysed by phosphoribosylformylglycinamidine cyclo-ligase: JCR23_17965.
* Aminoimidazole ribotide <=> 5-Carboxyamino-1-(5-phospho-D-ribosyl)imidazole. ATP + Aminoimidazole ribotide + HCO3- <=> ADP + Orthophosphate + 5-Carboxyamino-1-(5-phospho-D-ribosyl)imidazole (R07404, EC 6.3.4.18). Catalysed by 5-(carboxyamino)imidazole ribonucleotide synthase: JCR23_06740.
* 5-Carboxyamino-1-(5-phospho-D-ribosyl)imidazole <=> 1-(5-Phospho-D-ribosyl)-5-amino-4-imidazolecarboxylate (R07405, EC 5.4.99.18). Catalysed by 5-(carboxyamino)imidazole ribonucleotide mutase: purE (JCR23_06720).
* 1-(5-Phospho-D-ribosyl)-5-amino-4-imidazolecarboxylate <=> 1-(5'-Phosphoribosyl)-5-amino-4-(N-succinocarboxamide)-imidazole. ATP + 1-(5-Phospho-D-ribosyl)-5-amino-4-imidazolecarboxylate + L-Aspartate <=> ADP + Orthophosphate + 1-(5'-Phosphoribosyl)-5-amino-4-(N-succinocarboxamide)-imidazole (R04591, EC 6.3.2.6). Catalysed by phosphoribosylaminoimidazole-succinocarboxamide synthase: JCR23_17915.
* 1-(5'-Phosphoribosyl)-5-amino-4-(N-succinocarboxamide)-imidazole <=> 1-(5'-Phosphoribosyl)-5-amino-4-imidazolecarboxamide. 1-(5'-Phosphoribosyl)-5-amino-4-(N-succinocarboxamide)-imidazole <=> Fumarate + 1-(5'-Phosphoribosyl)-5-amino-4-imidazolecarboxamide (R04559, EC 4.3.2.2). Catalysed by adenylosuccinate lyase: JCR23_17900.
* 1-(5'-Phosphoribosyl)-5-amino-4-imidazolecarboxamide <=> 1-(5'-Phosphoribosyl)-5-formamido-4-imidazolecarboxamide. 10-Formyltetrahydrofolate + 1-(5'-Phosphoribosyl)-5-amino-4-imidazolecarboxamide <=> Tetrahydrofolate + 1-(5'-Phosphoribosyl)-5-formamido-4-imidazolecarboxamide (R04560, EC 2.1.2.3). Catalysed by phosphoribosylaminoimidazolecarboxamide formyltransferase / IMP cyclohydrolase: purH.
* (2S,3S)-3-Hydroxy-2-methylbutanoyl-CoA <=> 2-Methylacetoacetyl-CoA. (2S,3S)-3-Hydroxy-2-methylbutanoyl-CoA + NAD+ <=> 2-Methylacetoacetyl-CoA + NADH + H+ (R04203, EC 1.1.1.35). Catalysed by 3-hydroxyacyl-CoA dehydrogenase: JCR23_16115.
* 2-Octaprenyl-6-methoxy-1,4-benzoquinone <=> 2-Octaprenyl-3-methyl-6-methoxy-1,4-benzoquinone. 2-Octaprenyl-6-methoxy-1,4-benzoquinone + S-Adenosyl-L-methionine <=> 2-Octaprenyl-3-methyl-6-methoxy-1,4-benzoquinone + S-Adenosyl-L-homocysteine (R04990). Catalysed by demethylmenaquinone methyltransferase / 2-methoxy-6-polyprenyl-1,4-benzoquinol methylase: ubiE.
* D-Fructose <=> D-Fructose 6-phosphate. ATP + D-Fructose <=> ADP + D-Fructose 6-phosphate (R00760, EC 2.7.1.4). Catalysed by fructokinase: JCR23_09230.
* (S)-3-Methyl-2-oxopentanoic acid + Enzyme N6-(lipoyl)lysine <=> [Dihydrolipoyllysine-residue (2-methylpropanoyl)transferase] S-(2-methylbutanoyl)dihydrolipoyllysine + CO2 (R04225, EC 1.2.4.4). Catalysed by 2-oxoisovalerate dehydrogenase E1 component: JCR23_05125.
* Prephytoene diphosphate <=> all-trans-Phytoene + Diphosphate (R07270, EC 2.5.1.32). Catalysed by 15-cis-phytoene synthase: JCR23_05960.
* Enzyme N6-(dihydrolipoyl)lysine + NAD+ <=> Enzyme N6-(lipoyl)lysine + NADH + H+ (R07618, EC 1.8.1.4). Catalysed by dihydrolipoyl dehydrogenase: lpdA.

[Modules complete in this genome]
* Valine/isoleucine biosynthesis, pyruvate => valine / 2-oxobutanoate => isoleucine (M00019)
* Cysteine biosynthesis, serine => cysteine (M00021)
* Tryptophan biosynthesis, chorismate => tryptophan (M00023)
* C10-C20 isoprenoid biosynthesis, bacteria (M00364)
* Histidine biosynthesis, PRPP => histidine (M00026)
* Glyoxylate cycle (M00012)
* Threonine biosynthesis, aspartate => homoserine => threonine (M00018)
* Lycopene biosynthesis, geranylgeranyl-PP => lycopene (M00097)
* Leucine biosynthesis, 2-oxoisovalerate => 2-oxoisocaproate (M00432)
* Siroheme biosynthesis, glutamyl-tRNA => siroheme (M00846)
* dTDP-L-Rha biosynthesis, Glc-1P => dTDP-L-Rha (M00793)

[Related pathways]
* Glycolysis / Gluconeogenesis; Citrate cycle (TCA cycle); Pentose phosphate pathway; Ascorbate and aldarate metabolism; Ubiquinone and other terpenoid-quinone biosynthesis; Arginine biosynthesis; Purine metabolism; Alanine, aspartate and glutamate metabolism; Glycine, serine and threonine metabolism; Monobactam biosynthesis; Cysteine and methionine metabolism; Valine, leucine and isoleucine degradation; Valine, leucine and isoleucine biosynthesis; Lysine biosynthesis; Histidine metabolism; Tryptophan metabolism; Phenylalanine, tyrosine and tryptophan biosynthesis; Novobiocin biosynthesis; Cyanoamino acid metabolism; Starch and sucrose metabolism; Streptomycin biosynthesis; Polyketide sugar unit biosynthesis; Acarbose and validamycin biosynthesis; Glycerophospholipid metabolism; alpha-Linolenic acid metabolism; Glyoxylate and dicarboxylate metabolism; Butanoate metabolism; Riboflavin metabolism; Pantothenate and CoA biosynthesis; Porphyrin metabolism; Terpenoid backbone biosynthesis; Carotenoid biosynthesis; Biosynthesis of various plant secondary metabolites
